Skeletal Muscle ['T1(81384)'] (ACabbia/tissueModels-distance): Pentose and glucuronate interconversions
Organism: an organism or community that the file does not name
7 reactions and 4 genes.
The model file names no subsystems; reactions are grouped by the subsystem or pathway that their identifiers have in BiGG, VMH, KEGG or MetaCyc, so a group may be only a fragment of its pathway.

1. arabinose reductase (ARABR), EC 1.1.1.2, 1.1.1.21
   L-arabinose + H+ + NADPH(4-) => L-arabinitol + NADP(3-)  (cytoplasm)
   Genes: HGNC:380 or HGNC:381 or HGNC:389

2. L-arabinitol 4-dehydrogenase (ABTD), EC 1.1.1.12
   L-arabinitol + NAD(1-) <=> H+ + NADH(2-) + L-xylulose  (cytoplasm)

3. L-gulonate 3-dehydrogenase (GULN3D), EC 1.1.1.45
   L-gulonate + NAD(1-) <=> 3-dehydro-L-gulonate + H+ + NADH(2-)  (cytoplasm)

4. dehydro-L-gulonate decarboxylase (DGULND), EC 4.1.1.34
   3-dehydro-L-gulonate + H+ <=> CO2 + L-xylulose  (cytoplasm)

5. xylulose reductase (XYLUR), EC 1.1.1.10
   H+ + NADPH(4-) + L-xylulose <=> NADP(3-) + xylitol  (cytoplasm)
   Genes: HGNC:18985

6. gulonate dehydrogenase, endoplasmic reticulum (GULNDer), EC 1.1.1.19, 1.1.1.2
   D-glucuronate + H+ + NADPH(4-) <=> L-gulonate + NADP(3-)  (endoplasmic reticulum)

7. UDPglucuronate uridine-diphosphohydrolase (UDPGNP), EC 2.4.1.17, 3.2.1
   H2O + UDP-alpha-D-glucuronate(3-) => D-glucuronate + H+ + UDP(3-)  (cytoplasm)

Genes: HGNC:380, HGNC:381, HGNC:389, HGNC:18985